1496.2126.PATRIC.KEGGprot.bhi (csbl/cdifficile_diet_interactions): Aminobenzoate degradation
Organism: an organism or community that the file does not name
4 reactions and 8 genes.
The model file names no subsystems; reactions are grouped by the subsystem or pathway that their identifiers have in BiGG, VMH, KEGG or MetaCyc, so a group may be only a fragment of its pathway.
Gene identifiers with a prefix, such as lrs:PX52LOC_04805, appear to be sequence matches in KEGG and can belong to other species.

1. Nitrile aminohydrolase, EC 3.5.5.1
   Cyanobenzene + 2 H2O ⇌ NH3 + Benzoate  (cytosol)
   Genes: lrs:PX52LOC_04805 or cdf:CD630_28420

2. Acylamide aminohydrolase, EC 3.5.1.4
   Benzamide + H2O → NH3 + Benzoate  (cytosol)
   Genes: fbt:D770_25305 or vei:Veis_0353 or lagg:B0E33_10030

3. 3-hydroxy-5-oxohexanoyl-CoA:acetate CoA-transferase, EC 2.8.3.-, 2.8.3.8
   3-Hydroxy-5-oxohexanoate + Acetyl-CoA ⇌ 3-Hydroxy-5-oxohexanoyl-CoA + Acetate  (cytosol)
   Genes: cdc:CD196_2518 or cdf:CD630_26780

4. 4-Hydroxybenzoate Carboxy-Lyase (Phenol-Forming), EC 4.1.1.61
   4-Hydroxybenzoate + H+ → Phenol + CO2  (cytosol)
   Genes: din:Selin_2041